Organism: Mus musculus
Category: Metabolic
Propagated by homology from PW041004

Reactions among these elements:
1. Dihydroxyacetone phosphate + NADH => Glycerol 3-phosphate + NAD; catalyst: Glycerol-3-phosphate dehydrogenase [NAD(+)], cytoplasmic (Gpd1)
2. Isoeicosanoyl-CoA + Glycerol 3-phosphate => Coenzyme A + LysoPA(i-20:0/0:0); catalyst: Glycerol-3-phosphate acyltransferase (Gpam)
3. LysoPA(i-20:0/0:0) + Eicosanoyl-CoA => Coenzyme A + PA(i-20:0/20:0); catalyst: 1-Acyl-sn-glycerol-3-phosphate acyltransferase
4. PA(i-20:0/20:0) + Water => DG(i-20:0/20:0/0:0) + Phosphate; catalyst: Phosphatidate phosphatase
5. DG(i-20:0/20:0/0:0) + Tridecanoyl-CoA => TG(i-20:0/20:0/13:0) + Coenzyme A; catalyst: Diacylglycerol O-acyltransferase

Proteins:
Glycerol-3-phosphate dehydrogenase [NAD(+)], cytoplasmic (Gpd1, P13707)

Metabolites:
Coenzyme A; DG(i-20:0/20:0/0:0); Dihydroxyacetone phosphate; Eicosanoyl-CoA; Glycerol 3-phosphate; Hydrogen Ion; Isoeicosanoyl-CoA; LysoPA(i-20:0/0:0); NAD; NADH; PA(i-20:0/20:0); Phosphate; TG(i-20:0/20:0/13:0); Tridecanoyl-CoA; Water

Summary:
A triglyceride (TG, triacylglycerol, TAG, or triacylglyceride) is an ester derived from glycerol and three fatty acids. Triglycerides are the main constituents of body fat in humans and other animals, as well as vegetable fat. They are also present in the blood to enable the bidirectional transference of adipose fat and blood glucose from the liver, and are a major component of human skin oils. (Wikipedia) De novo biosynthesis of triglycerides is also known as the phosphatidic acid pathway, and it is mainly associated with the liver and adipose tissue. All membrane-localized enzymes are coloured dark green in the image. First, dihydroxyacetone phosphate (or glycerone phosphate) from glycolysis is used by the cytosolic enzyme glycerol-3-phosphate dehydrogenase [NAD(+)] to synthesize sn-glycerol 3-phosphate. Second, the mitochondrial outer membrane enzyme glycerol-3-phosphate acyltransferase esterifies an acyl-group to the sn-1 position of sn-glycerol 3-phosphate to form 1-acyl-sn-glycerol 3-phosphate (lysophosphatidic acid or LPA). The next three steps are localized to the endoplasmic reticulum membrane. The enzyme 1-acyl-sn-glycerol-3-phosphate acyltransferase converts LPA into phosphatidic acid (1,2-diacyl-sn-glycerol 3-phosphate) by esterifying an acyl-group to the sn-2 position of the glycerol backbone. Next, magnesium-dependent phosphatidate phosphatase catalyzes the conversion of phosphatidic acid into diacylglycerol. Last, the enzyme diacylglycerol O-acyltransferase synthesizes triacylglycerol from diacylglycerol and a fatty acyl-CoA.

Pathway: De Novo Triacylglycerol Biosynthesis TG(i-20:0/20:0/13:0) (PW149269)